Streptomycin biosynthesis in Sphingomonas sp. Leaf257
Subsystem of Sphingomonas sp. Leaf257 (dtriadis/ModelSEEDpy), a genome-scale metabolic model of Sphingomonas sp. Leaf257. It holds 7 reactions and 8 genes.
The model file names no subsystems; reactions are grouped by the subsystem or pathway that their identifiers have in BiGG, VMH, KEGG or MetaCyc, so a group may be only a fragment of its pathway.

1. dTTP:alpha-D-glucose-1-phosphate thymidylyltransferase, EC 2.7.7.24
   Glucose-1-phosphate + TTP -> PPi + dTDPglucose  (cytosol)
   Genes: ASF14_RS10485

2. dTDPglucose 4,6-hydro-lyase, EC 4.2.1.46
   dTDPglucose -> H2O + dTDP-4-oxo-6-deoxy-D-glucose  (cytosol)
   Genes: ASF14_RS10495

3. dTDP-4-dehydro-6-deoxy-D-glucose 3,5-epimerase, EC 5.1.3.13
   dTDP-4-oxo-6-deoxy-D-glucose <-> dTDP-4-oxo-L-rhamnose  (cytosol)
   Genes: ASF14_RS10500

4. dTDP-6-deoxy-L-mannose:NADP+ 4-oxidoreductase, EC 1.1.1.133
   NADP + dTDP-rhamnose <-> NADPH + H+ + dTDP-4-oxo-L-rhamnose  (cytosol)
   Genes: ASF14_RS10490 or ASF14_RS12395

5. ATP:D-glucose 6-phosphotransferase, EC 2.7.1.1, 2.7.1.2
   ATP + D-Glucose <-> ADP + H+ + D-glucose-6-phosphate  (cytosol)
   Genes: ASF14_RS16490

6. 1D-myo-inositol-3-phosphate lyase (isomerizing), EC 5.5.1.4
   D-glucose-6-phosphate <-> Inositol 3-phosphate  (cytosol)
   Genes: ASF14_RS00850

7. 1D-myo-Inositol 3-phosphate phosphohydrolase, EC 3.1.3.25
   H2O + Inositol 3-phosphate -> Phosphate + L-Inositol  (cytosol)
   Genes: ASF14_RS17660

Genes: ASF14_RS10500, ASF14_RS10495, ASF14_RS10485, ASF14_RS17660, ASF14_RS00850, ASF14_RS16490, ASF14_RS10490, ASF14_RS12395